One subsystem of completeGapfilledEcoliModel (Tjmoutinho/CANYUNs), a genome-scale metabolic model of an organism or community that the file does not name: 224 reactions and 27 genes (part 1 of 2).
The model file names no subsystems; reactions are grouped by the subsystem or pathway that their identifiers have in BiGG, VMH, KEGG or MetaCyc, so a group may be only a fragment of its pathway.

- Dodecanoyl-ACP (n-C12:0ACP) + H+ + Phosphate => Acyl carrier protein + Dodecanoly-phosphate (n-C12:0) in the cytosol. Acyl-(acyl carrier protein):phosphate acyltransferase (C12:0), encoded by fig_511145_12_peg_1133_b1090_VBIEscCol129921_1133_ or (fig_511145_12_peg_1133_b1090_VBIEscCol129921_1133_ and fig_511145_12_peg_1137_b1094_VBIEscCol129921_1137_).
- Dodecanoly-phosphate (n-C12:0) + Glycerol 3-phosphate => 1-dodecanoyl-sn-glycerol 3-phosphate + H+ + Phosphate in the cytosol. Acyl-phosphate:glycerol-3-phosphate acyltransferase (C12:0), encoded by fig_511145_12_peg_3152_b3059_VBIEscCol129921_3152_.
- 1-dodecanoyl-sn-glycerol 3-phosphate + Dodecanoyl-ACP (n-C12:0ACP) => Acyl carrier protein + 1,2-didodecanoyl-sn-glycerol 3-phosphate in the cytosol. 1-tetradecanoyl-sn-glycerol 3-phosphate O-acyltransferase (n-C12:0) (EC 2.3.1.51), encoded by fig_511145_12_peg_3112_b3018_VBIEscCol129921_3112_.
- CTP + H+ + 1,2-didodecanoyl-sn-glycerol 3-phosphate => CDP-1,2-didodecanoylglycerol + Diphosphate in the cytosol. CDP-diacylglycerol synthetase (n-C12:0) (EC 2.7.7.41), encoded by fig_511145_12_peg_1472_b1409_VBIEscCol129921_1472_ or fig_511145_12_peg_182_b0175_VBIEscCol129921_0182_.
- CDP-1,2-didodecanoylglycerol + H2O => CMP + 2 H+ + 1,2-didodecanoyl-sn-glycerol 3-phosphate in the cytosol. CDP-Diacylglycerol pyrophostatase (n-C12:0) (EC 3.6.1.26), encoded by fig_511145_12_peg_4035_b3918_VBIEscCol129921_4035_.
- H2O + 1,2-didodecanoyl-sn-glycerol 3-phosphate => 1,2-Diacyl-sn-glycerol (didodecanoyl, n-C12:0) + Phosphate in the cytosol. Phosphatidate phosphatase (n-C12:0), encoded by fig_511145_12_peg_1329_b1278_VBIEscCol129921_1329_.
- 1,2-Diacyl-sn-glycerol (didodecanoyl, n-C12:0) + ATP => ADP + H+ + 1,2-didodecanoyl-sn-glycerol 3-phosphate in the cytosol. Diacylglycerol kinase (n-C12:0), encoded by fig_511145_12_peg_4159_b4042_VBIEscCol129921_4159_.
- CDP-1,2-didodecanoylglycerol + Glycerol 3-phosphate => CMP + H+ + Phosphatidylglycerophosphate (didodecanoyl, n-C12:0) in the cytosol. Phosphatidylglycerol synthase (n-C12:0) (EC 2.7.8.5), encoded by fig_511145_12_peg_1993_b1912_VBIEscCol129921_1993_.
- H2O + Phosphatidylglycerophosphate (didodecanoyl, n-C12:0) => Phosphatidylglycerol (didodecanoyl, n-C12:0) + Phosphate in the cytosol. Phosphatidylglycerol phosphate phosphatase (n-C14:0) (EC 3.1.3.27), encoded by fig_511145_12_peg_1329_b1278_VBIEscCol129921_1329_ or fig_511145_12_peg_434_b0418_VBIEscCol129921_0434_.
- CDP-1,2-didodecanoylglycerol + L-Serine => CMP + H+ + Phosphatidylserine (didodecanoyl, n-C12:0) in the cytosol. Phosphatidylserine syntase (n-C12:0) (EC 2.7.8.8), encoded by fig_511145_12_peg_2688_b2585_VBIEscCol129921_2688_.
- H+ + Phosphatidylserine (didodecanoyl, n-C12:0) => CO2 + Phosphatidylethanolamine (didodecanoyl, n-C12:0) in the cytosol. Phosphatidylserine decarboxylase (n-C12:0) (EC 4.1.1.65), encoded by fig_511145_12_peg_4294_b4160_VBIEscCol129921_4294_.
- Dodecanoly-phosphate (n-C12:0) + H2O => Dodecanoate (n-C12:0) + 2 H+ + Phosphate in the cytosol. Acylphosphatase (C12:0), encoded by fig_511145_12_peg_1003_b0968_VBIEscCol129921_1003_.
- 2-Acyl-sn-glycero-3-phosphoethanolamine (n-C12:0) + ATP + Dodecanoate (n-C12:0) => AMP + Phosphatidylethanolamine (didodecanoyl, n-C12:0) + Diphosphate in the cytosol. 2-acyl-glycerophospho-ethanolamine acyltransferase (n-C12:0), encoded by fig_511145_12_peg_2934_b2836_VBIEscCol129921_2934_.
- 2-Acyl-sn-glycero-3-phosphoglycerol (n-C12:0) + ATP + Dodecanoate (n-C12:0) => AMP + Phosphatidylglycerol (didodecanoyl, n-C12:0) + Diphosphate in the cytosol. 2-acyl-glycerophospho-glycerol acyltransferase (n-C12:0), encoded by fig_511145_12_peg_2934_b2836_VBIEscCol129921_2934_.
- H+ + Myristoyl-ACP (n-C14:0ACP) + Phosphate => Acyl carrier protein + Tetradecanoyl-phosphate (n-C14:0) in the cytosol. Acyl-(acyl carrier protein):phosphate acyltransferase (C14:0), encoded by fig_511145_12_peg_1133_b1090_VBIEscCol129921_1133_ or (fig_511145_12_peg_1133_b1090_VBIEscCol129921_1133_ and fig_511145_12_peg_1137_b1094_VBIEscCol129921_1137_).
- Glycerol 3-phosphate + Tetradecanoyl-phosphate (n-C14:0) => 1-tetradecanoyl-sn-glycerol 3-phosphate + H+ + Phosphate in the cytosol. Acyl-phosphate:glycerol-3-phosphate acyltransferase (C14:0), encoded by fig_511145_12_peg_3152_b3059_VBIEscCol129921_3152_.
- 1-tetradecanoyl-sn-glycerol 3-phosphate + Myristoyl-ACP (n-C14:0ACP) => Acyl carrier protein + 1,2-ditetradecanoyl-sn-glycerol 3-phosphate in the cytosol. 1-tetradecanoyl-sn-glycerol 3-phosphate O-acyltransferase (n-C14:0) (EC 2.3.1.51), encoded by fig_511145_12_peg_3112_b3018_VBIEscCol129921_3112_.
- CTP + H+ + 1,2-ditetradecanoyl-sn-glycerol 3-phosphate => CDP-1,2-ditetradecanoylglycerol + Diphosphate in the cytosol. CDP-diacylglycerol synthetase (n-C14:0) (EC 2.7.7.41), encoded by fig_511145_12_peg_1472_b1409_VBIEscCol129921_1472_ or fig_511145_12_peg_182_b0175_VBIEscCol129921_0182_.
- CDP-1,2-ditetradecanoylglycerol + H2O => CMP + 2 H+ + 1,2-ditetradecanoyl-sn-glycerol 3-phosphate in the cytosol. CDP-Diacylglycerol pyrophostatase (n-C14:0) (EC 3.6.1.26), encoded by fig_511145_12_peg_4035_b3918_VBIEscCol129921_4035_.
- H2O + 1,2-ditetradecanoyl-sn-glycerol 3-phosphate => 1,2-Diacyl-sn-glycerol (ditetradecanoyl, n-C14:0) + Phosphate in the cytosol. Phosphatidate phosphatase (n-C14:0), encoded by fig_511145_12_peg_1329_b1278_VBIEscCol129921_1329_.
- 1,2-Diacyl-sn-glycerol (ditetradecanoyl, n-C14:0) + ATP => ADP + H+ + 1,2-ditetradecanoyl-sn-glycerol 3-phosphate in the cytosol. Diacylglycerol kinase (n-C14:0), encoded by fig_511145_12_peg_4159_b4042_VBIEscCol129921_4159_.
- CDP-1,2-ditetradecanoylglycerol + Glycerol 3-phosphate => CMP + H+ + Phosphatidylglycerophosphate (ditetradecanoyl, n-C14:0) in the cytosol. Phosphatidylglycerol synthase (n-C14:0), encoded by fig_511145_12_peg_1993_b1912_VBIEscCol129921_1993_.
- H2O + Phosphatidylglycerophosphate (ditetradecanoyl, n-C14:0) => Phosphatidylglycerol (ditetradecanoyl, n-C14:0) + Phosphate in the cytosol. Phosphatidylglycerol phosphate phosphatase (n-C14:0), encoded by fig_511145_12_peg_1329_b1278_VBIEscCol129921_1329_ or fig_511145_12_peg_434_b0418_VBIEscCol129921_0434_.
- CDP-1,2-ditetradecanoylglycerol + L-Serine => CMP + H+ + Phosphatidylserine (ditetradecanoyl, n-C14:0) in the cytosol. Phosphatidylserine syntase (n-C14:0), encoded by fig_511145_12_peg_2688_b2585_VBIEscCol129921_2688_.
- H+ + Phosphatidylserine (ditetradecanoyl, n-C14:0) => CO2 + Phosphatidylethanolamine (ditetradecanoyl, n-C14:0) in the cytosol. Phosphatidylserine decarboxylase (n-C14:0), encoded by fig_511145_12_peg_4294_b4160_VBIEscCol129921_4294_.
- H2O + Tetradecanoyl-phosphate (n-C14:0) => 2 H+ + Phosphate + Tetradecanoate (n-C14:0) in the cytosol. Acylphosphatase (C14:0), encoded by fig_511145_12_peg_1003_b0968_VBIEscCol129921_1003_.
- 2-Acyl-sn-glycero-3-phosphoethanolamine (n-C14:0) + ATP + Tetradecanoate (n-C14:0) => AMP + Phosphatidylethanolamine (ditetradecanoyl, n-C14:0) + Diphosphate in the cytosol. 2-acyl-glycerophospho-ethanolamine acyltransferase (n-C14:0), encoded by fig_511145_12_peg_2934_b2836_VBIEscCol129921_2934_.
- 2-Acyl-sn-glycero-3-phosphoglycerol (n-C14:0) + ATP + Tetradecanoate (n-C14:0) => AMP + Phosphatidylglycerol (ditetradecanoyl, n-C14:0) + Diphosphate in the cytosol. 2-acyl-glycerophospho-glycerol acyltransferase (n-C14:0), encoded by fig_511145_12_peg_2934_b2836_VBIEscCol129921_2934_.
- H+ + Phosphate + Cis-tetradec-7-enoyl-[acyl-carrier protein] (n-C14:1) => Acyl carrier protein + Tetradecanoyl-phosphate (n-C14:1) in the cytosol. Acyl-(acyl carrier protein):phosphate acyltransferase (C14:1), encoded by fig_511145_12_peg_1133_b1090_VBIEscCol129921_1133_ or (fig_511145_12_peg_1133_b1090_VBIEscCol129921_1133_ and fig_511145_12_peg_1137_b1094_VBIEscCol129921_1137_).
- Glycerol 3-phosphate + Tetradecanoyl-phosphate (n-C14:1) => 1-tetradec-7-enoyl-sn-glycerol 3-phosphate + H+ + Phosphate in the cytosol. Acyl-phosphate:glycerol-3-phosphate acyltransferase (C14:1), encoded by fig_511145_12_peg_3152_b3059_VBIEscCol129921_3152_.
- 1-tetradec-7-enoyl-sn-glycerol 3-phosphate + Cis-tetradec-7-enoyl-[acyl-carrier protein] (n-C14:1) => Acyl carrier protein + 1,2-ditetradec-7-enoyl-sn-glycerol 3-phosphate in the cytosol. 1-tetradec-7-enoyl-sn-glycerol 3-phosphate O-acyltransferase (n-C14:1) (EC 2.3.1.51), encoded by fig_511145_12_peg_3112_b3018_VBIEscCol129921_3112_.
- CTP + H+ + 1,2-ditetradec-7-enoyl-sn-glycerol 3-phosphate => CDP-1,2-ditetradec-7-enoylglycerol + Diphosphate in the cytosol. CDP-diacylglycerol synthetase (n-C14:1) (EC 2.7.7.41), encoded by fig_511145_12_peg_1472_b1409_VBIEscCol129921_1472_ or fig_511145_12_peg_182_b0175_VBIEscCol129921_0182_.
- CDP-1,2-ditetradec-7-enoylglycerol + H2O => CMP + 2 H+ + 1,2-ditetradec-7-enoyl-sn-glycerol 3-phosphate in the cytosol. CDP-Diacylglycerol pyrophostatase (n-C14:1) (EC 3.6.1.26), encoded by fig_511145_12_peg_4035_b3918_VBIEscCol129921_4035_.
- H2O + 1,2-ditetradec-7-enoyl-sn-glycerol 3-phosphate => 1,2-Diacyl-sn-glycerol (ditetradec-7-enoyl, n-C14:1) + Phosphate in the cytosol. Phosphatidate phosphatase (n-C14:1), encoded by fig_511145_12_peg_1329_b1278_VBIEscCol129921_1329_.
- 1,2-Diacyl-sn-glycerol (ditetradec-7-enoyl, n-C14:1) + ATP => ADP + H+ + 1,2-ditetradec-7-enoyl-sn-glycerol 3-phosphate in the cytosol. Diacylglycerol kinase (n-C14:1), encoded by fig_511145_12_peg_4159_b4042_VBIEscCol129921_4159_.
- CDP-1,2-ditetradec-7-enoylglycerol + Glycerol 3-phosphate => CMP + H+ + Phosphatidylglycerophosphate (ditetradec-7-enoyl, n-C14:1) in the cytosol. Phosphatidylglycerol synthase (n-C14:1), encoded by fig_511145_12_peg_1993_b1912_VBIEscCol129921_1993_.
- H2O + Phosphatidylglycerophosphate (ditetradec-7-enoyl, n-C14:1) => Phosphatidylglycerol (ditetradec-7-enoyl, n-C14:1) + Phosphate in the cytosol. Phosphatidylglycerol phosphate phosphatase (n-C14:1), encoded by fig_511145_12_peg_1329_b1278_VBIEscCol129921_1329_ or fig_511145_12_peg_434_b0418_VBIEscCol129921_0434_.
- CDP-1,2-ditetradec-7-enoylglycerol + L-Serine => CMP + H+ + Phosphatidylserine (ditetradec-7-enoyl, n-C14:1) in the cytosol. Phosphatidylserine syntase (n-C14:1), encoded by fig_511145_12_peg_2688_b2585_VBIEscCol129921_2688_.
- H+ + Phosphatidylserine (ditetradec-7-enoyl, n-C14:1) => CO2 + Phosphatidylethanolamine (ditetradec-7-enoyl, n-C14:1) in the cytosol. Phosphatidylserine decarboxylase (n-C14:1), encoded by fig_511145_12_peg_4294_b4160_VBIEscCol129921_4294_.
- H2O + Tetradecanoyl-phosphate (n-C14:1) => 2 H+ + Phosphate + Tetradecenoate (n-C14:1) in the cytosol. Acylphosphatase (C14:1), encoded by fig_511145_12_peg_1003_b0968_VBIEscCol129921_1003_.
- 2-Acyl-sn-glycero-3-phosphoethanolamine (n-C14:1) + ATP + Tetradecenoate (n-C14:1) => AMP + Phosphatidylethanolamine (ditetradec-7-enoyl, n-C14:1) + Diphosphate in the cytosol. 2-acyl-glycerophospho-ethanolamine acyltransferase (n-C14:1), encoded by fig_511145_12_peg_2934_b2836_VBIEscCol129921_2934_.
- 2-Acyl-sn-glycero-3-phosphoglycerol (n-C14:1) + ATP + Tetradecenoate (n-C14:1) => AMP + Phosphatidylglycerol (ditetradec-7-enoyl, n-C14:1) + Diphosphate in the cytosol. 2-acyl-glycerophospho-glycerol acyltransferase (n-C14:1), encoded by fig_511145_12_peg_2934_b2836_VBIEscCol129921_2934_.
- H+ + Palmitoyl-ACP (n-C16:0ACP) + Phosphate => Acyl carrier protein + Hexadecanoyl-phosphate (n-C16:0) in the cytosol. Acyl-(acyl carrier protein):phosphate acyltransferase (C16:0), encoded by fig_511145_12_peg_1133_b1090_VBIEscCol129921_1133_ or (fig_511145_12_peg_1133_b1090_VBIEscCol129921_1133_ and fig_511145_12_peg_1137_b1094_VBIEscCol129921_1137_).
- Glycerol 3-phosphate + Hexadecanoyl-phosphate (n-C16:0) => 1-hexadecanoyl-sn-glycerol 3-phosphate + H+ + Phosphate in the cytosol. Acyl-phosphate:glycerol-3-phosphate acyltransferase (C16:0), encoded by fig_511145_12_peg_3152_b3059_VBIEscCol129921_3152_.
- 1-hexadecanoyl-sn-glycerol 3-phosphate + Palmitoyl-ACP (n-C16:0ACP) => Acyl carrier protein + 1,2-dihexadecanoyl-sn-glycerol 3-phosphate in the cytosol. 1-hexadecanoyl-sn-glycerol 3-phosphate O-acyltransferase (n-C16:0) (EC 2.3.1.51), encoded by fig_511145_12_peg_3112_b3018_VBIEscCol129921_3112_.
- CTP + H+ + 1,2-dihexadecanoyl-sn-glycerol 3-phosphate => CDP-1,2-dihexadecanoylglycerol + Diphosphate in the cytosol. CDP-diacylglycerol synthetase (n-C16:0) (EC 2.7.7.41), encoded by fig_511145_12_peg_1472_b1409_VBIEscCol129921_1472_ or fig_511145_12_peg_182_b0175_VBIEscCol129921_0182_.
- CDP-1,2-dihexadecanoylglycerol + H2O => CMP + 2 H+ + 1,2-dihexadecanoyl-sn-glycerol 3-phosphate in the cytosol. CDP-Diacylglycerol pyrophostatase (n-C16:0) (EC 3.6.1.26), encoded by fig_511145_12_peg_4035_b3918_VBIEscCol129921_4035_.
- H2O + 1,2-dihexadecanoyl-sn-glycerol 3-phosphate => 1,2-Diacyl-sn-glycerol (dihexadecanoyl, n-C16:0) + Phosphate in the cytosol. Phosphatidate phosphatase (n-C16:0) (EC 3.1.3.4), encoded by fig_511145_12_peg_1329_b1278_VBIEscCol129921_1329_.
- 1,2-Diacyl-sn-glycerol (dihexadecanoyl, n-C16:0) + ATP => ADP + H+ + 1,2-dihexadecanoyl-sn-glycerol 3-phosphate in the cytosol. Diacylglycerol kinase (n-C16:0) (EC 2.7.1.107), encoded by fig_511145_12_peg_4159_b4042_VBIEscCol129921_4159_.
- CDP-1,2-dihexadecanoylglycerol + Glycerol 3-phosphate => CMP + H+ + Phosphatidylglycerophosphate (dihexadecanoyl, n-C16:0) in the cytosol. Phosphatidylglycerol synthase (n-C16:0) (EC 2.7.8.5), encoded by fig_511145_12_peg_1993_b1912_VBIEscCol129921_1993_.
- H2O + Phosphatidylglycerophosphate (dihexadecanoyl, n-C16:0) => Phosphatidylglycerol (dihexadecanoyl, n-C16:0) + Phosphate in the cytosol. Phosphatidylglycerol phosphate phosphatase (n-C16:0) (EC 3.1.3.27), encoded by fig_511145_12_peg_1329_b1278_VBIEscCol129921_1329_ or fig_511145_12_peg_434_b0418_VBIEscCol129921_0434_.
- CDP-1,2-dihexadecanoylglycerol + L-Serine => CMP + H+ + Phosphatidylserine (dihexadecanoyl, n-C16:0) in the cytosol. Phosphatidylserine syntase (n-C16:0) (EC 2.7.8.8), encoded by fig_511145_12_peg_2688_b2585_VBIEscCol129921_2688_.
- H+ + Phosphatidylserine (dihexadecanoyl, n-C16:0) => CO2 + Phosphatidylethanolamine (dihexadecanoyl, n-C16:0) in the cytosol. Phosphatidylserine decarboxylase (n-C16:0) (EC 4.1.1.65), encoded by fig_511145_12_peg_4294_b4160_VBIEscCol129921_4294_.
- H2O + Hexadecanoyl-phosphate (n-C16:0) => 2 H+ + Hexadecanoate (n-C16:0) + Phosphate in the cytosol. Acylphosphatase (C16:0), encoded by fig_511145_12_peg_1003_b0968_VBIEscCol129921_1003_.
- 2-Acyl-sn-glycero-3-phosphoethanolamine (n-C16:0) + ATP + Hexadecanoate (n-C16:0) => AMP + Phosphatidylethanolamine (dihexadecanoyl, n-C16:0) + Diphosphate in the cytosol. 2-acyl-glycerophospho-ethanolamine acyltransferase (n-C16:0) (EC 2.3.1.40), encoded by fig_511145_12_peg_2934_b2836_VBIEscCol129921_2934_.
- 2-Acyl-sn-glycero-3-phosphoglycerol (n-C16:0) + ATP + Hexadecanoate (n-C16:0) => AMP + Phosphatidylglycerol (dihexadecanoyl, n-C16:0) + Diphosphate in the cytosol. 2-acyl-glycerophospho-glycerol acyltransferase (n-C16:0), encoded by fig_511145_12_peg_2934_b2836_VBIEscCol129921_2934_.
- H+ + Cis-hexadec-9-enoyl-[acyl-carrier protein] (n-C16:1) + Phosphate => Acyl carrier protein + Hexadecanoyl-phosphate (n-C16:1) in the cytosol. Acyl-(acyl carrier protein):phosphate acyltransferase (C16:1), encoded by fig_511145_12_peg_1133_b1090_VBIEscCol129921_1133_ or (fig_511145_12_peg_1133_b1090_VBIEscCol129921_1133_ and fig_511145_12_peg_1137_b1094_VBIEscCol129921_1137_).
- Glycerol 3-phosphate + Hexadecanoyl-phosphate (n-C16:1) => 1-hexadec-9-enoyl-sn-glycerol 3-phosphate + H+ + Phosphate in the cytosol. Acyl-phosphate:glycerol-3-phosphate acyltransferase (C16:1), encoded by fig_511145_12_peg_3152_b3059_VBIEscCol129921_3152_.
- 1-hexadec-9-enoyl-sn-glycerol 3-phosphate + Cis-hexadec-9-enoyl-[acyl-carrier protein] (n-C16:1) => Acyl carrier protein + 1,2-dihexadec-9-enoyl-sn-glycerol 3-phosphate in the cytosol. 1-hexadec-7-enoyl-sn-glycerol 3-phosphate O-acyltransferase (n-C16:1) (EC 2.3.1.51), encoded by fig_511145_12_peg_3112_b3018_VBIEscCol129921_3112_.
- CTP + H+ + 1,2-dihexadec-9-enoyl-sn-glycerol 3-phosphate => CDP-1,2-dihexadec-9-enoylglycerol + Diphosphate in the cytosol. CDP-diacylglycerol synthetase (n-C16:1) (EC 2.7.7.41), encoded by fig_511145_12_peg_1472_b1409_VBIEscCol129921_1472_ or fig_511145_12_peg_182_b0175_VBIEscCol129921_0182_.
- CDP-1,2-dihexadec-9-enoylglycerol + H2O => CMP + 2 H+ + 1,2-dihexadec-9-enoyl-sn-glycerol 3-phosphate in the cytosol. CDP-Diacylglycerol pyrophostatase (n-C16:1) (EC 3.6.1.26), encoded by fig_511145_12_peg_4035_b3918_VBIEscCol129921_4035_.
- H2O + 1,2-dihexadec-9-enoyl-sn-glycerol 3-phosphate => 1,2-Diacyl-sn-glycerol (dihexadec-9-enoyl, n-C16:1) + Phosphate in the cytosol. Phosphatidate phosphatase (n-C16:1), encoded by fig_511145_12_peg_1329_b1278_VBIEscCol129921_1329_.
- 1,2-Diacyl-sn-glycerol (dihexadec-9-enoyl, n-C16:1) + ATP => ADP + H+ + 1,2-dihexadec-9-enoyl-sn-glycerol 3-phosphate in the cytosol. Diacylglycerol kinase (n-C16:1), encoded by fig_511145_12_peg_4159_b4042_VBIEscCol129921_4159_.
- CDP-1,2-dihexadec-9-enoylglycerol + Glycerol 3-phosphate => CMP + H+ + Phosphatidylglycerophosphate (dihexadec-9-enoyl, n-C16:1) in the cytosol. Phosphatidylglycerol synthase (n-C16:1) (EC 2.7.8.5), encoded by fig_511145_12_peg_1993_b1912_VBIEscCol129921_1993_.
- H2O + Phosphatidylglycerophosphate (dihexadec-9-enoyl, n-C16:1) => Phosphatidylglycerol (dihexadec-9-enoyl, n-C16:1) + Phosphate in the cytosol. Phosphatidylglycerol phosphate phosphatase (n-C16:1) (EC 3.1.3.27), encoded by fig_511145_12_peg_1329_b1278_VBIEscCol129921_1329_ or fig_511145_12_peg_434_b0418_VBIEscCol129921_0434_.
- CDP-1,2-dihexadec-9-enoylglycerol + L-Serine => CMP + H+ + Phosphatidylserine (dihexadec-9-enoyl, n-C16:1) in the cytosol. Phosphatidylserine syntase (n-C16:1) (EC 2.7.8.8), encoded by fig_511145_12_peg_2688_b2585_VBIEscCol129921_2688_.
- H+ + Phosphatidylserine (dihexadec-9-enoyl, n-C16:1) => CO2 + Phosphatidylethanolamine (dihexadec-9enoyl, n-C16:1) in the cytosol. Phosphatidylserine decarboxylase (n-C16:1) (EC 4.1.1.65), encoded by fig_511145_12_peg_4294_b4160_VBIEscCol129921_4294_.
- H2O + Hexadecanoyl-phosphate (n-C16:1) => 2 H+ + Hexadecenoate (n-C16:1) + Phosphate in the cytosol. Acylphosphatase (C16:1), encoded by fig_511145_12_peg_1003_b0968_VBIEscCol129921_1003_.
- 2-Acyl-sn-glycero-3-phosphoethanolamine (n-C16:1) + ATP + Hexadecenoate (n-C16:1) => AMP + Phosphatidylethanolamine (dihexadec-9enoyl, n-C16:1) + Diphosphate in the cytosol. 2-acyl-glycerophospho-ethanolamine acyltransferase (n-C16:1), encoded by fig_511145_12_peg_2934_b2836_VBIEscCol129921_2934_.
- 2-Acyl-sn-glycero-3-phosphoglycerol (n-C16:1) + ATP + Hexadecenoate (n-C16:1) => AMP + Phosphatidylglycerol (dihexadec-9-enoyl, n-C16:1) + Diphosphate in the cytosol. 2-acyl-glycerophospho-glycerol acyltransferase (n-C16:1), encoded by fig_511145_12_peg_2934_b2836_VBIEscCol129921_2934_.
- H+ + Octadecanoyl-ACP (n-C18:0ACP) + Phosphate => Acyl carrier protein + Octadecanoyl-phosphate (n-C18:0) in the cytosol. Acyl-(acyl carrier protein):phosphate acyltransferase (C18:0), encoded by fig_511145_12_peg_1133_b1090_VBIEscCol129921_1133_ or (fig_511145_12_peg_1133_b1090_VBIEscCol129921_1133_ and fig_511145_12_peg_1137_b1094_VBIEscCol129921_1137_).
- Glycerol 3-phosphate + Octadecanoyl-phosphate (n-C18:0) => 1-octadecanoyl-sn-glycerol 3-phosphate + H+ + Phosphate in the cytosol. Acyl-phosphate:glycerol-3-phosphate acyltransferase (C18:0), encoded by fig_511145_12_peg_3152_b3059_VBIEscCol129921_3152_.
- 1-octadecanoyl-sn-glycerol 3-phosphate + Octadecanoyl-ACP (n-C18:0ACP) => Acyl carrier protein + 1,2-dioctadecanoyl-sn-glycerol 3-phosphate in the cytosol. 1-octadecanoyl-sn-glycerol 3-phosphate O-acyltransferase (n-C18:0) (EC 2.3.1.51), encoded by fig_511145_12_peg_3112_b3018_VBIEscCol129921_3112_.
- CTP + H+ + 1,2-dioctadecanoyl-sn-glycerol 3-phosphate => CDP-1,2-dioctadecanoylglycerol + Diphosphate in the cytosol. CDP-diacylglycerol synthetase (n-C18:0) (EC 2.7.7.41), encoded by fig_511145_12_peg_1472_b1409_VBIEscCol129921_1472_ or fig_511145_12_peg_182_b0175_VBIEscCol129921_0182_.
- CDP-1,2-dioctadecanoylglycerol + H2O => CMP + 2 H+ + 1,2-dioctadecanoyl-sn-glycerol 3-phosphate in the cytosol. CDP-Diacylglycerol pyrophostatase (n-C18:0) (EC 3.6.1.26), encoded by fig_511145_12_peg_4035_b3918_VBIEscCol129921_4035_.
- H2O + 1,2-dioctadecanoyl-sn-glycerol 3-phosphate => 1,2-Diacyl-sn-glycerol (dioctadecanoyl, n-C18:0) + Phosphate in the cytosol. Phosphatidate phosphatase (n-C18:0), encoded by fig_511145_12_peg_1329_b1278_VBIEscCol129921_1329_.
- 1,2-Diacyl-sn-glycerol (dioctadecanoyl, n-C18:0) + ATP => ADP + H+ + 1,2-dioctadecanoyl-sn-glycerol 3-phosphate in the cytosol. Diacylglycerol kinase (n-C18:0), encoded by fig_511145_12_peg_4159_b4042_VBIEscCol129921_4159_.
- CDP-1,2-dioctadecanoylglycerol + Glycerol 3-phosphate => CMP + H+ + Phosphatidylglycerophosphate (dioctadecanoyl, n-C18:0) in the cytosol. Phosphatidylglycerol synthase (n-C18:0) (EC 2.7.8.5), encoded by fig_511145_12_peg_1993_b1912_VBIEscCol129921_1993_.
- H2O + Phosphatidylglycerophosphate (dioctadecanoyl, n-C18:0) => Phosphatidylglycerol (dioctadecanoyl, n-C18:0) + Phosphate in the cytosol. Phosphatidylglycerol phosphate phosphatase (n-C18:0) (EC 3.1.3.27), encoded by fig_511145_12_peg_1329_b1278_VBIEscCol129921_1329_ or fig_511145_12_peg_434_b0418_VBIEscCol129921_0434_.
- CDP-1,2-dioctadecanoylglycerol + L-Serine => CMP + H+ + Phosphatidylserine (dioctadecanoyl, n-C18:0) in the cytosol. Phosphatidylserine syntase (n-C18:0) (EC 2.7.8.8), encoded by fig_511145_12_peg_2688_b2585_VBIEscCol129921_2688_.
- H+ + Phosphatidylserine (dioctadecanoyl, n-C18:0) => CO2 + Phosphatidylethanolamine (dioctadecanoyl, n-C18:0) in the cytosol. Phosphatidylserine decarboxylase (n-C18:0) (EC 4.1.1.65), encoded by fig_511145_12_peg_4294_b4160_VBIEscCol129921_4294_.
- H2O + Octadecanoyl-phosphate (n-C18:0) => 2 H+ + Octadecanoate (n-C18:0) + Phosphate in the cytosol. Acylphosphatase (C18:0), encoded by fig_511145_12_peg_1003_b0968_VBIEscCol129921_1003_.
- 2-Acyl-sn-glycero-3-phosphoethanolamine (n-C18:0) + ATP + Octadecanoate (n-C18:0) => AMP + Phosphatidylethanolamine (dioctadecanoyl, n-C18:0) + Diphosphate in the cytosol. 2-acyl-glycerophospho-ethanolamine acyltransferase (n-C18:0) (EC 2.3.1.40), encoded by fig_511145_12_peg_2934_b2836_VBIEscCol129921_2934_.
- 2-Acyl-sn-glycero-3-phosphoglycerol (n-C18:0) + ATP + Octadecanoate (n-C18:0) => AMP + Phosphatidylglycerol (dioctadecanoyl, n-C18:0) + Diphosphate in the cytosol. 2-acyl-glycerophospho-glycerol acyltransferase (n-C18:0), encoded by fig_511145_12_peg_2934_b2836_VBIEscCol129921_2934_.
- H+ + Cis-octadec-11-enoyl-[acyl-carrier protein] (n-C18:1) + Phosphate => Acyl carrier protein + Octadecanoyl-phosphate (n-C18:1) in the cytosol. Acyl-(acyl carrier protein):phosphate acyltransferase (C18:1), encoded by fig_511145_12_peg_1133_b1090_VBIEscCol129921_1133_ or (fig_511145_12_peg_1133_b1090_VBIEscCol129921_1133_ and fig_511145_12_peg_1137_b1094_VBIEscCol129921_1137_).
- Glycerol 3-phosphate + Octadecanoyl-phosphate (n-C18:1) => 1-octadec-11-enoyl-sn-glycerol 3-phosphate + H+ + Phosphate in the cytosol. Acyl-phosphate:glycerol-3-phosphate acyltransferase (C18:1), encoded by fig_511145_12_peg_3152_b3059_VBIEscCol129921_3152_.
- 1-octadec-11-enoyl-sn-glycerol 3-phosphate + Cis-octadec-11-enoyl-[acyl-carrier protein] (n-C18:1) => Acyl carrier protein + 1,2-dioctadec-11-enoyl-sn-glycerol 3-phosphate in the cytosol. 1-octadec-7-enoyl-sn-glycerol 3-phosphate O-acyltransferase (n-C18:1) (EC 2.3.1.51), encoded by fig_511145_12_peg_3112_b3018_VBIEscCol129921_3112_.
- CTP + H+ + 1,2-dioctadec-11-enoyl-sn-glycerol 3-phosphate => CDP-1,2-dioctadec-11-enoylglycerol + Diphosphate in the cytosol. CDP-diacylglycerol synthetase (n-C18:1) (EC 2.7.7.41), encoded by fig_511145_12_peg_1472_b1409_VBIEscCol129921_1472_ or fig_511145_12_peg_182_b0175_VBIEscCol129921_0182_.
- CDP-1,2-dioctadec-11-enoylglycerol + H2O => CMP + 2 H+ + 1,2-dioctadec-11-enoyl-sn-glycerol 3-phosphate in the cytosol. CDP-Diacylglycerol pyrophostatase (n-C18:1) (EC 3.6.1.26), encoded by fig_511145_12_peg_4035_b3918_VBIEscCol129921_4035_.
- H2O + 1,2-dioctadec-11-enoyl-sn-glycerol 3-phosphate => 1,2-Diacyl-sn-glycerol (dioctadec-11-enoyl, n-C18:1) + Phosphate in the cytosol. Phosphatidate phosphatase (n-C18:1), encoded by fig_511145_12_peg_1329_b1278_VBIEscCol129921_1329_.
- 1,2-Diacyl-sn-glycerol (dioctadec-11-enoyl, n-C18:1) + ATP => ADP + H+ + 1,2-dioctadec-11-enoyl-sn-glycerol 3-phosphate in the cytosol. Diacylglycerol kinase (n-C18:1), encoded by fig_511145_12_peg_4159_b4042_VBIEscCol129921_4159_.
- CDP-1,2-dioctadec-11-enoylglycerol + Glycerol 3-phosphate => CMP + H+ + Phosphatidylglycerophosphate (dioctadec-11-enoyl, n-C18:1) in the cytosol. Phosphatidylglycerol synthase (n-C18:1) (EC 2.7.8.5), encoded by fig_511145_12_peg_1993_b1912_VBIEscCol129921_1993_.
- H2O + Phosphatidylglycerophosphate (dioctadec-11-enoyl, n-C18:1) => Phosphatidylglycerol (dioctadec-11-enoyl, n-C18:1) + Phosphate in the cytosol. Phosphatidylglycerol phosphate phosphatase (n-C18:1) (EC 3.1.3.27), encoded by fig_511145_12_peg_1329_b1278_VBIEscCol129921_1329_ or fig_511145_12_peg_434_b0418_VBIEscCol129921_0434_.
- CDP-1,2-dioctadec-11-enoylglycerol + L-Serine => CMP + H+ + Phosphatidylserine (dioctadec-11-enoyl, n-C18:1) in the cytosol. Phosphatidylserine syntase (n-C18:1) (EC 2.7.8.8), encoded by fig_511145_12_peg_2688_b2585_VBIEscCol129921_2688_.
- H+ + Phosphatidylserine (dioctadec-11-enoyl, n-C18:1) => CO2 + Phosphatidylethanolamine (dioctadec-11-enoyl, n-C18:1) in the cytosol. Phosphatidylserine decarboxylase (n-C18:1) (EC 4.1.1.65), encoded by fig_511145_12_peg_4294_b4160_VBIEscCol129921_4294_.
- H2O + Octadecanoyl-phosphate (n-C18:1) => 2 H+ + Octadecenoate (n-C18:1) + Phosphate in the cytosol. Acylphosphatase (C18:1), encoded by fig_511145_12_peg_1003_b0968_VBIEscCol129921_1003_.
- 2-Acyl-sn-glycero-3-phosphoethanolamine (n-C18:1) + ATP + Octadecenoate (n-C18:1) => AMP + Phosphatidylethanolamine (dioctadec-11-enoyl, n-C18:1) + Diphosphate in the cytosol. 2-acyl-glycerophospho-ethanolamine acyltransferase (n-C18:1), encoded by fig_511145_12_peg_2934_b2836_VBIEscCol129921_2934_.
- 2-Acyl-sn-glycero-3-phosphoglycerol (n-C18:1) + ATP + Octadecenoate (n-C18:1) => AMP + Phosphatidylglycerol (dioctadec-11-enoyl, n-C18:1) + Diphosphate in the cytosol. 2-acyl-glycerophospho-glycerol acyltransferase (n-C18:1), encoded by fig_511145_12_peg_2934_b2836_VBIEscCol129921_2934_.
- Acetol + H+ + NADH => (R)-Propane-1,2-diol + NAD+ in the cytosol. Aldose reductase (acetol), encoded by fig_511145_12_peg_4067_b3945_VBIEscCol129921_4067_.
- Sn-Glycero-3-phosphocholine + H2O => Choline + Glycerol 3-phosphate + H+ in the cytosol. Glycerophosphodiester phosphodiesterase (Glycerophosphocholine) (EC 3.1.4.2, 3.1.4.46), encoded by fig_511145_12_peg_2328_b2239_VBIEscCol129921_2328_ or fig_511145_12_peg_3546_b3449_VBIEscCol129921_3546_.
- Dodecanoyl-ACP (n-C12:0ACP) + Glycerol 3-phosphate => 1-dodecanoyl-sn-glycerol 3-phosphate + Acyl carrier protein in the cytosol. Glycerol-3-phosphate acyltransferase (C12:0) (EC 2.3.1.15), encoded by fig_511145_12_peg_1137_b1094_VBIEscCol129921_1137_ or fig_511145_12_peg_4158_b4041_VBIEscCol129921_4158_ or (fig_511145_12_peg_1137_b1094_VBIEscCol129921_1137_ and fig_511145_12_peg_4158_b4041_VBIEscCol129921_4158_).
- Glycerol 3-phosphate + Myristoyl-ACP (n-C14:0ACP) => 1-tetradecanoyl-sn-glycerol 3-phosphate + Acyl carrier protein in the cytosol. Glycerol-3-phosphate acyltransferase (C14:0) (EC 2.3.1.15), encoded by fig_511145_12_peg_1137_b1094_VBIEscCol129921_1137_ or fig_511145_12_peg_4158_b4041_VBIEscCol129921_4158_ or (fig_511145_12_peg_1137_b1094_VBIEscCol129921_1137_ and fig_511145_12_peg_4158_b4041_VBIEscCol129921_4158_).
- Glycerol 3-phosphate + Cis-tetradec-7-enoyl-[acyl-carrier protein] (n-C14:1) => 1-tetradec-7-enoyl-sn-glycerol 3-phosphate + Acyl carrier protein in the cytosol. Glycerol-3-phosphate acyltransferase (C14:1) (EC 2.3.1.15), encoded by fig_511145_12_peg_1137_b1094_VBIEscCol129921_1137_ or fig_511145_12_peg_4158_b4041_VBIEscCol129921_4158_ or (fig_511145_12_peg_1137_b1094_VBIEscCol129921_1137_ and fig_511145_12_peg_4158_b4041_VBIEscCol129921_4158_).
- Glycerol 3-phosphate + Palmitoyl-ACP (n-C16:0ACP) => 1-hexadecanoyl-sn-glycerol 3-phosphate + Acyl carrier protein in the cytosol. Glycerol-3-phosphate acyltransferase (C16:0) (EC 2.3.1.15), encoded by fig_511145_12_peg_1137_b1094_VBIEscCol129921_1137_ or fig_511145_12_peg_4158_b4041_VBIEscCol129921_4158_ or (fig_511145_12_peg_1137_b1094_VBIEscCol129921_1137_ and fig_511145_12_peg_4158_b4041_VBIEscCol129921_4158_).
- Glycerol 3-phosphate + Cis-hexadec-9-enoyl-[acyl-carrier protein] (n-C16:1) => 1-hexadec-9-enoyl-sn-glycerol 3-phosphate + Acyl carrier protein in the cytosol. Glycerol-3-phosphate acyltransferase (C16:1) (EC 2.3.1.15), encoded by fig_511145_12_peg_1137_b1094_VBIEscCol129921_1137_ or fig_511145_12_peg_4158_b4041_VBIEscCol129921_4158_ or (fig_511145_12_peg_1137_b1094_VBIEscCol129921_1137_ and fig_511145_12_peg_4158_b4041_VBIEscCol129921_4158_).
- Glycerol 3-phosphate + Octadecanoyl-ACP (n-C18:0ACP) => 1-octadecanoyl-sn-glycerol 3-phosphate + Acyl carrier protein in the cytosol. Glycerol-3-phosphate acyltransferase (C18:0) (EC 2.3.1.15), encoded by fig_511145_12_peg_1137_b1094_VBIEscCol129921_1137_ or fig_511145_12_peg_4158_b4041_VBIEscCol129921_4158_ or (fig_511145_12_peg_1137_b1094_VBIEscCol129921_1137_ and fig_511145_12_peg_4158_b4041_VBIEscCol129921_4158_).
- Glycerol 3-phosphate + Cis-octadec-11-enoyl-[acyl-carrier protein] (n-C18:1) => 1-octadec-11-enoyl-sn-glycerol 3-phosphate + Acyl carrier protein in the cytosol. Glycerol-3-phosphate acyltransferase (C18:1) (EC 2.3.1.15), encoded by fig_511145_12_peg_1137_b1094_VBIEscCol129921_1137_ or fig_511145_12_peg_4158_b4041_VBIEscCol129921_4158_ or (fig_511145_12_peg_1137_b1094_VBIEscCol129921_1137_ and fig_511145_12_peg_4158_b4041_VBIEscCol129921_4158_).
- Glycerol 3-phosphate + NAD+ <=> Dihydroxyacetone phosphate + H+ + NADH in the cytosol. Glycerol-3-phosphate dehydrogenase (NAD) (EC 1.1.1.8, 1.1.1.94), encoded by fig_511145_12_peg_2752_b2660_VBIEscCol129921_2752_.
- Sn-Glycero-3-phosphocholine + H2O => Choline + Glycerol 3-phosphate + H+ in the periplasm. Glycerophosphodiester phosphodiesterase (Glycerophosphocholine) (EC 3.1.4.2, 3.1.4.46), encoded by fig_511145_12_peg_2328_b2239_VBIEscCol129921_2328_.
- Glycerophosphoserine + H2O => Glycerol 3-phosphate + H+ + L-Serine in the cytosol. Glycerophosphodiester phosphodiesterase (Glycerophosphoserine) (EC 3.1.4.46), encoded by fig_511145_12_peg_2328_b2239_VBIEscCol129921_2328_ or fig_511145_12_peg_3546_b3449_VBIEscCol129921_3546_.
- Glycerophosphoserine + H2O => Glycerol 3-phosphate + H+ + L-Serine in the periplasm. Glycerophosphodiester phosphodiesterase (Glycerophosphoserine) (EC 3.1.4.46), encoded by fig_511145_12_peg_2328_b2239_VBIEscCol129921_2328_.
- Sn-Glycero-3-phospho-1-inositol + H2O => Glycerol 3-phosphate + H+ + Myo-Inositol in the cytosol. Glycerophosphodiester phosphodiesterase (Glycerophosphoinositol) (EC 3.1.4.44), encoded by fig_511145_12_peg_2328_b2239_VBIEscCol129921_2328_ or fig_511145_12_peg_3546_b3449_VBIEscCol129921_3546_.

Subsystem: Glycerophospholipid metabolism